Reactions with no subsystem in an organism or community that the file does not name (part 11 of 11)
Subsystem of yeast (jcapels/SLIMErpy), a genome-scale metabolic model of an organism or community that the file does not name. It holds 2253 reactions.

reaction | equation | compartment | EC | gene rule | PMID
lysoPE (1-18:0) oleoyl-CoA acyltransferase, lipid particle | oleoyl-CoA + 1-acylglycerophosphoethanolamine (18:0) -> CoA + phosphatidylethanolamine (1-18:0, 2-18:1) | lp | - | - | -
PE phospholipase A2 (1-18:0, 2-18:1), lipid particle | H2O + phosphatidylethanolamine (1-18:0, 2-18:1) -> H+ + oleate + 1-acylglycerophosphoethanolamine (18:0) | lp | - | - | -
lysoPE (1-18:1) oleoyl-CoA acyltransferase, lipid particle | oleoyl-CoA + 1-acylglycerophosphoethanolamine (18:1) -> CoA + phosphatidylethanolamine (1-18:1, 2-18:1) | lp | - | - | -
PE phospholipase A2 (1-18:1, 2-18:1), lipid particle | H2O + phosphatidylethanolamine (1-18:1, 2-18:1) -> H+ + oleate + 1-acylglycerophosphoethanolamine (18:1) | lp | - | - | -
DAG lipase (1-16:0, 2-16:1), lipid particle | diglyceride (1-16:0, 2-16:1) + H2O -> H+ + palmitoleate + 1-monoglyceride (16:0) | lp | - | - | -
ergosteryl ester hydrolase (18:1), lipid particle | H2O + ergosteryl oleate -> ergosterol + H+ + oleate | lp | - | - | -
episteryl ester hydrolase (16:1), lipid particle | H2O + episteryl palmitoleate -> H+ + palmitoleate + episterol | lp | - | - | -
episteryl ester hydrolase (18:1), lipid particle | H2O + episteryl oleate -> H+ + oleate + episterol | lp | - | - | -
fecosteryl ester hydrolase (16:1), lipid particle | H2O + fecosteryl palmitoleate -> fecosterol + H+ + palmitoleate | lp | - | - | -
fecosteryl ester hydrolase (18:1), lipid particle | H2O + fecosteryl oleate -> fecosterol + H+ + oleate | lp | - | - | -
lanosteryl ester hydrolase (16:1), lipid particle | H2O + lanosteryl palmitoleate -> H+ + palmitoleate + lanosterol | lp | - | - | -
lanosteryl ester hydrolase (18:1), lipid particle | H2O + lanosteryl oleate -> H+ + oleate + lanosterol | lp | - | - | -
zymosteryl ester hydrolase (16:1), lipid particle | H2O + zymosteryl palmitoleate -> H+ + zymosterol + palmitoleate | lp | - | - | -
zymosteryl ester hydrolase (18:1), lipid particle | H2O + zymosteryl oleate -> H+ + zymosterol + oleate | lp | - | - | -
zymosteryl ester hydrolase (16:1), cell envelope | H2O + zymosteryl palmitoleate -> H+ + zymosterol + palmitoleate | ce | - | - | -
zymosteryl ester hydrolase (18:1), cell envelope | H2O + zymosteryl oleate -> H+ + zymosterol + oleate | ce | - | - | -
DAG lipase (1-16:0, 2-18:1), mitochondrion | H2O + diglyceride (1-16:0, 2-18:1) -> H+ + 1-monoglyceride (16:0) + oleate | mitochondrion | - | - | -
DAG lipase (1-16:1, 2-18:1), mitochondrion | H2O + diglyceride (1-16:1, 2-18:1) -> H+ + oleate + 1-monoglyceride (16:1) | mitochondrion | - | - | -
DAG lipase (1-18:0, 2-18:1), mitochondrion | H2O + diglyceride (1-18:0, 2-18:1) -> H+ + oleate + 1-monoglyceride (18:0) | mitochondrion | - | - | -
DAG lipase (1-18:1, 2-18:1), mitochondrion | H2O + diglyceride (1-18:1, 2-18:1) -> H+ + oleate + 1-monoglyceride (18:1) | mitochondrion | - | - | -
PC phospholipase A2 (1-16:0, 2-16:1), lipid particle | H2O + phosphatidylcholine (1-16:0, 2-16:1) -> H+ + palmitoleate + 1-acylglycerophosphocholine (16:0) | lp | - | - | -
PC phospholipase A2 (1-16:1, 2-16:1), lipid particle | H2O + phosphatidylcholine (1-16:1, 2-16:1) -> H+ + palmitoleate + 1-acylglycerophosphocholine (16:1) | lp | - | - | -
PC phospholipase A2 (1-18:0, 2-16:1), lipid particle | H2O + phosphatidylcholine (1-18:0, 2-16:1) -> H+ + palmitoleate + 1-acylglycerophosphocholine (18:0) | lp | - | - | -
PC phospholipase A2 (1-18:1, 2-16:1), lipid particle | H2O + phosphatidylcholine (1-18:1, 2-16:1) -> H+ + palmitoleate + 1-acylglycerophosphocholine (18:1) | lp | - | - | -
PC phospholipase A2 (1-16:0, 2-18:1), lipid particle | H2O + phosphatidylcholine (1-16:0, 2-18:1) -> H+ + oleate + 1-acylglycerophosphocholine (16:0) | lp | - | - | -
PC phospholipase A2 (1-16:1, 2-18:1), lipid particle | H2O + phosphatidylcholine (1-16:1, 2-18:1) -> H+ + oleate + 1-acylglycerophosphocholine (16:1) | lp | - | - | -
PC phospholipase A2 (1-18:0, 2-18:1), lipid particle | H2O + phosphatidylcholine (1-18:0, 2-18:1) -> H+ + oleate + 1-acylglycerophosphocholine (18:0) | lp | - | - | -
PC phospholipase A2 (1-18:1, 2-18:1), lipid particle | H2O + phosphatidylcholine (1-18:1, 2-18:1) -> H+ + oleate + 1-acylglycerophosphocholine (18:1) | lp | - | - | -
PE phospholipase A2 (1-16:0, 2-16:1), lipid particle | H2O + phosphatidylethanolamine (1-16:0, 2-16:1) -> H+ + palmitoleate + 1-acylglycerophosphoethanolamine (16:0) | lp | - | - | -
PE phospholipase A2 (1-16:1, 2-16:1), lipid particle | H2O + phosphatidylethanolamine (1-16:1, 2-16:1) -> H+ + palmitoleate + 1-acylglycerophosphoethanolamine (16:1) | lp | - | - | -
PE phospholipase A2 (1-18:0, 2-16:1), lipid particle | H2O + phosphatidylethanolamine (1-18:0, 2-16:1) -> H+ + palmitoleate + 1-acylglycerophosphoethanolamine (18:0) | lp | - | - | -
PE phospholipase A2 (1-18:1, 2-16:1), lipid particle | H2O + phosphatidylethanolamine (1-18:1, 2-16:1) -> H+ + palmitoleate + 1-acylglycerophosphoethanolamine (18:1) | lp | - | - | -
raffinose invertase | raffinose -> D-fructose + melibiose | extracellular space | - | - | -
isa IPC | inositol-P-ceramide B' (C24) [Golgi] -> 0.96 inositol-P-ceramide [Golgi] | Golgi apparatus | - | - | -
isa complex sphingolipid | inositol-P-ceramide [Golgi] -> 0.806452 complex sphingolipid [Golgi] | Golgi apparatus | - | - | -
isa IPC | inositol-P-ceramide B' (C26) [Golgi] -> inositol-P-ceramide [Golgi] | Golgi apparatus | - | - | -
isa IPC | inositol-P-ceramide C (C24) [Golgi] -> 0.96 inositol-P-ceramide [Golgi] | Golgi apparatus | - | - | -
isa IPC | inositol-P-ceramide C (C26) [Golgi] -> inositol-P-ceramide [Golgi] | Golgi apparatus | - | - | -
isa IPC | inositol-P-ceramide A (C24) [Golgi] -> 0.96 inositol-P-ceramide [Golgi] | Golgi apparatus | - | - | -
isa IPC | inositol-P-ceramide A (C26) [Golgi] -> inositol-P-ceramide [Golgi] | Golgi apparatus | - | - | -
isa IPC | inositol-P-ceramide B (C24) [Golgi] -> 0.96 inositol-P-ceramide [Golgi] | Golgi apparatus | - | - | -
isa IPC | inositol-P-ceramide B (C26) [Golgi] -> inositol-P-ceramide [Golgi] | Golgi apparatus | - | - | -
isa IPC | inositol-P-ceramide D (C24) [Golgi] -> 0.96 inositol-P-ceramide [Golgi] | Golgi apparatus | - | - | -
isa IPC | inositol-P-ceramide D (C26) [Golgi] -> inositol-P-ceramide [Golgi] | Golgi apparatus | - | - | -
isa IPC | inositol-P-ceramide B' (C24) -> 0.96 inositol-P-ceramide | er | - | - | -
isa IPC | inositol-P-ceramide B' (C26) -> inositol-P-ceramide | er | - | - | -
isa IPC | inositol-P-ceramide C (C24) -> 0.96 inositol-P-ceramide | er | - | - | -
isa IPC | inositol-P-ceramide C (C26) -> inositol-P-ceramide | er | - | - | -
isa IPC | inositol-P-ceramide A (C24) -> 0.96 inositol-P-ceramide | er | - | - | -
isa IPC | inositol-P-ceramide A (C26) -> inositol-P-ceramide | er | - | - | -
isa IPC | inositol-P-ceramide B (C24) -> 0.96 inositol-P-ceramide | er | - | - | -
isa IPC | inositol-P-ceramide B (C26) -> inositol-P-ceramide | er | - | - | -
isa IPC | inositol-P-ceramide D (C24) -> 0.96 inositol-P-ceramide | er | - | - | -
isa IPC | inositol-P-ceramide D (C26) -> inositol-P-ceramide | er | - | - | -
isa IPC | inositol-P-ceramide B' (C24) -> 0.96 inositol-P-ceramide | mitochondrion | - | - | -
isa complex sphingolipid | inositol-P-ceramide -> 0.806452 complex sphingolipid | mitochondrion | - | - | -
isa IPC | inositol-P-ceramide B' (C26) -> inositol-P-ceramide | mitochondrion | - | - | -
isa IPC | inositol-P-ceramide C (C24) -> 0.96 inositol-P-ceramide | mitochondrion | - | - | -
isa IPC | inositol-P-ceramide C (C26) -> inositol-P-ceramide | mitochondrion | - | - | -
isa IPC | inositol-P-ceramide A (C24) -> 0.96 inositol-P-ceramide | mitochondrion | - | - | -
isa IPC | inositol-P-ceramide A (C26) -> inositol-P-ceramide | mitochondrion | - | - | -
isa IPC | inositol-P-ceramide B (C24) -> 0.96 inositol-P-ceramide | mitochondrion | - | - | -
isa IPC | inositol-P-ceramide B (C26) -> inositol-P-ceramide | mitochondrion | - | - | -
isa IPC | inositol-P-ceramide D (C24) -> 0.96 inositol-P-ceramide | mitochondrion | - | - | -
isa IPC | inositol-P-ceramide D (C26) -> inositol-P-ceramide | mitochondrion | - | - | -
isa M(IP)2C | inositol phosphomannosylinositol phosphoceramide A (C24) [Golgi] -> 0.967742 inositol phosphomannosylinositol phosphoceramide [Golgi] | Golgi apparatus | - | - | -
isa complex sphingolipid | inositol phosphomannosylinositol phosphoceramide [Golgi] -> complex sphingolipid [Golgi] | Golgi apparatus | - | - | -
isa M(IP)2C | inositol phosphomannosylinositol phosphoceramide A (C26) [Golgi] -> inositol phosphomannosylinositol phosphoceramide [Golgi] | Golgi apparatus | - | - | -
isa M(IP)2C | inositol phosphomannosylinositol phosphoceramide B' (C24) [Golgi] -> 0.967742 inositol phosphomannosylinositol phosphoceramide [Golgi] | Golgi apparatus | - | - | -
isa M(IP)2C | inositol phosphomannosylinositol phosphoceramide B' (C26) [Golgi] -> inositol phosphomannosylinositol phosphoceramide [Golgi] | Golgi apparatus | - | - | -
isa M(IP)2C | inositol phosphomannosylinositol phosphoceramide B (C24) [Golgi] -> 0.967742 inositol phosphomannosylinositol phosphoceramide [Golgi] | Golgi apparatus | - | - | -
isa M(IP)2C | inositol phosphomannosylinositol phosphoceramide B (C26) [Golgi] -> inositol phosphomannosylinositol phosphoceramide [Golgi] | Golgi apparatus | - | - | -
isa M(IP)2C | inositol phosphomannosylinositol phosphoceramide C (C24) [Golgi] -> 0.967742 inositol phosphomannosylinositol phosphoceramide [Golgi] | Golgi apparatus | - | - | -
isa M(IP)2C | inositol phosphomannosylinositol phosphoceramide C (C26) [Golgi] -> inositol phosphomannosylinositol phosphoceramide [Golgi] | Golgi apparatus | - | - | -
isa M(IP)2C | inositol phosphomannosylinositol phosphoceramide D (C24) [Golgi] -> 0.967742 inositol phosphomannosylinositol phosphoceramide [Golgi] | Golgi apparatus | - | - | -
isa M(IP)2C | inositol phosphomannosylinositol phosphoceramide D (C26) [Golgi] -> inositol phosphomannosylinositol phosphoceramide [Golgi] | Golgi apparatus | - | - | -
isa M(IP)2C | inositol phosphomannosylinositol phosphoceramide A (C24) -> 0.967742 inositol phosphomannosylinositol phosphoceramide | er | - | - | -
isa M(IP)2C | inositol phosphomannosylinositol phosphoceramide A (C26) -> inositol phosphomannosylinositol phosphoceramide | er | - | - | -
isa M(IP)2C | inositol phosphomannosylinositol phosphoceramide B' (C24) -> 0.967742 inositol phosphomannosylinositol phosphoceramide | er | - | - | -
isa M(IP)2C | inositol phosphomannosylinositol phosphoceramide B' (C26) -> inositol phosphomannosylinositol phosphoceramide | er | - | - | -
isa M(IP)2C | inositol phosphomannosylinositol phosphoceramide B (C24) -> 0.967742 inositol phosphomannosylinositol phosphoceramide | er | - | - | -
isa M(IP)2C | inositol phosphomannosylinositol phosphoceramide B (C26) -> inositol phosphomannosylinositol phosphoceramide | er | - | - | -
isa M(IP)2C | inositol phosphomannosylinositol phosphoceramide C (C24) -> 0.967742 inositol phosphomannosylinositol phosphoceramide | er | - | - | -
isa M(IP)2C | inositol phosphomannosylinositol phosphoceramide C (C26) -> inositol phosphomannosylinositol phosphoceramide | er | - | - | -
isa M(IP)2C | inositol phosphomannosylinositol phosphoceramide D (C24) -> 0.967742 inositol phosphomannosylinositol phosphoceramide | er | - | - | -
isa M(IP)2C | inositol phosphomannosylinositol phosphoceramide D (C26) -> inositol phosphomannosylinositol phosphoceramide | er | - | - | -
isa M(IP)2C | inositol phosphomannosylinositol phosphoceramide A (C24) -> 0.967742 inositol phosphomannosylinositol phosphoceramide | mitochondrion | - | - | -
isa complex sphingolipid | inositol phosphomannosylinositol phosphoceramide -> complex sphingolipid | mitochondrion | - | - | -
isa M(IP)2C | inositol phosphomannosylinositol phosphoceramide A (C26) -> inositol phosphomannosylinositol phosphoceramide | mitochondrion | - | - | -
isa M(IP)2C | inositol phosphomannosylinositol phosphoceramide B' (C24) -> 0.967742 inositol phosphomannosylinositol phosphoceramide | mitochondrion | - | - | -
isa M(IP)2C | inositol phosphomannosylinositol phosphoceramide B' (C26) -> inositol phosphomannosylinositol phosphoceramide | mitochondrion | - | - | -
isa M(IP)2C | inositol phosphomannosylinositol phosphoceramide B (C24) -> 0.967742 inositol phosphomannosylinositol phosphoceramide | mitochondrion | - | - | -
isa M(IP)2C | inositol phosphomannosylinositol phosphoceramide B (C26) -> inositol phosphomannosylinositol phosphoceramide | mitochondrion | - | - | -
isa M(IP)2C | inositol phosphomannosylinositol phosphoceramide C (C24) -> 0.967742 inositol phosphomannosylinositol phosphoceramide | mitochondrion | - | - | -
isa M(IP)2C | inositol phosphomannosylinositol phosphoceramide C (C26) -> inositol phosphomannosylinositol phosphoceramide | mitochondrion | - | - | -
isa M(IP)2C | inositol phosphomannosylinositol phosphoceramide D (C24) -> 0.967742 inositol phosphomannosylinositol phosphoceramide | mitochondrion | - | - | -
isa M(IP)2C | inositol phosphomannosylinositol phosphoceramide D (C26) -> inositol phosphomannosylinositol phosphoceramide | mitochondrion | - | - | -
isa MIPC | mannosylinositol phosphorylceramide B' (C24) -> 0.964286 mannosylinositol phosphorylceramide | er | - | - | -
isa MIPC | mannosylinositol phosphorylceramide B' (C26) -> mannosylinositol phosphorylceramide | er | - | - | -
isa MIPC | mannosylinositol phosphorylceramide C (C24) -> 0.964286 mannosylinositol phosphorylceramide | er | - | - | -
isa MIPC | mannosylinositol phosphorylceramide C (C26) -> mannosylinositol phosphorylceramide | er | - | - | -
isa MIPC | mannosylinositol phosphorylceramide A (C24) -> 0.964286 mannosylinositol phosphorylceramide | er | - | - | -
isa MIPC | mannosylinositol phosphorylceramide A (C26) -> mannosylinositol phosphorylceramide | er | - | - | -
isa MIPC | mannosylinositol phosphorylceramide B (C24) -> 0.964286 mannosylinositol phosphorylceramide | er | - | - | -
isa MIPC | mannosylinositol phosphorylceramide B (C26) -> mannosylinositol phosphorylceramide | er | - | - | -
isa MIPC | mannosylinositol phosphorylceramide D (C24) -> 0.964286 mannosylinositol phosphorylceramide | er | - | - | -
isa MIPC | mannosylinositol phosphorylceramide D (C26) -> mannosylinositol phosphorylceramide | er | - | - | -
isa MIPC | mannosylinositol phosphorylceramide B' (C24) -> 0.964286 mannosylinositol phosphorylceramide | mitochondrion | - | - | -
isa complex sphingolipid | mannosylinositol phosphorylceramide -> 0.903226 complex sphingolipid | mitochondrion | - | - | -
isa MIPC | mannosylinositol phosphorylceramide B' (C26) -> mannosylinositol phosphorylceramide | mitochondrion | - | - | -
isa MIPC | mannosylinositol phosphorylceramide C (C24) -> 0.964286 mannosylinositol phosphorylceramide | mitochondrion | - | - | -
isa MIPC | mannosylinositol phosphorylceramide C (C26) -> mannosylinositol phosphorylceramide | mitochondrion | - | - | -
isa MIPC | mannosylinositol phosphorylceramide A (C24) -> 0.964286 mannosylinositol phosphorylceramide | mitochondrion | - | - | -
isa MIPC | mannosylinositol phosphorylceramide A (C26) -> mannosylinositol phosphorylceramide | mitochondrion | - | - | -
isa MIPC | mannosylinositol phosphorylceramide B (C24) -> 0.964286 mannosylinositol phosphorylceramide | mitochondrion | - | - | -
isa MIPC | mannosylinositol phosphorylceramide B (C26) -> mannosylinositol phosphorylceramide | mitochondrion | - | - | -
isa MIPC | mannosylinositol phosphorylceramide D (C24) -> 0.964286 mannosylinositol phosphorylceramide | mitochondrion | - | - | -
isa MIPC | mannosylinositol phosphorylceramide D (C26) -> mannosylinositol phosphorylceramide | mitochondrion | - | - | -
isa fatty acid for myristate | myristate -> 0.538462 fatty acid | cytosol | - | - | -
isa fatty acid for palmitate | palmitate -> 0.615385 fatty acid | cytosol | - | - | -
isa fatty acid for palmitoleate | palmitoleate -> 0.615385 fatty acid | cytosol | - | - | -
isa fatty acid for stearate | stearate -> 0.692308 fatty acid | cytosol | - | - | -
isa fatty acid for oleate | oleate -> 0.692308 fatty acid | cytosol | - | - | -
5'-nucleotidase (AMP) | AMP + H2O -> adenosine + phosphate | cytosol | - | - | -
5'-nucleotidase (dCMP) | dCMP + H2O -> deoxycytidine + phosphate | cytosol | - | - | -
deoxycytidine deaminase | deoxycytidine + H+ + H2O -> 2'-deoxyuridine + ammonium | cytosol | - | - | -
5-formyltetrahydrofolate:10-formyltetrahydrofolate isomerase | 5-formyltetrahydrofolic acid + ATP + H2O -> 10-formyl-THF + ADP + H+ + phosphate | cytosol | - | - | -
bicarbonate formation | CO2 + H2O <-> bicarbonate + H+ | mitochondrion | - | - | -
bicarbonate formation | CO2 + H2O <-> bicarbonate + H+ | nucleus | - | - | -
bicarbonate formation | CO2 + H2O <-> bicarbonate + H+ | cytosol | - | - | -
bicarbonate formation | CO2 + H2O <-> bicarbonate + H+ | extracellular space | - | - | -
CMP nucleosidase | CMP + H2O -> cytosine + ribose-5-phosphate | cytosol | - | - | -
cytosine deaminase | cytosine + H+ + H2O -> ammonium + uracil | cytosol | - | - | -
cytidylate kinase (CMP) | ATP + CMP -> ADP + CDP | cytosol | - | - | -
ATP deamination | ATP + H+ + H2O -> ammonium + ITP | cytosol | - | - | -
nucleoside triphosphatase | H2O + ITP -> H+ + IDP + phosphate | cytosol | - | - | -
nucleoside diphosphatase | H2O + IDP -> H+ + IMP + phosphate | cytosol | - | - | -
nucleoside diphosphate kinase | ATP + IDP -> ADP + ITP | cytosol | - | - | -
ADP deamination | ADP + H+ + H2O -> ammonium + IDP | cytosol | - | - | -
fructose-1-phosphate kinase | ATP + D-fructose 1-phosphate -> ADP + D-fructose 1,6-bisphosphate + H+ | cytosol | - | - | -
L-1-pyrroline-3-hydroxy-5-carboxylate spontaneous conversion to L-4-hydroxyglutamate semialdehyde | 1-pyrroline-3-hydroxy-5-carboxylic acid + H+ + H2O -> L-4-hydroxyglutamic semialdehyde | mitochondrion | - | - | -
non-growth associated maintenance reaction | ATP + H2O -> ADP + H+ + phosphate | cytosol | - | - | -
glycerol-3-phosphate dehydrogenase (fad) | FAD + glycerol 3-phosphate -> dihydroxyacetone phosphate + FADH2 | mitochondrion | - | - | -
glycerol-3-phosphate dehydrogenase (NAD) | dihydroxyacetone phosphate + H+ + NADH -> glycerol 3-phosphate + NAD | mitochondrion | - | - | -
hydrogen peroxide reductase (thioredoxin) | hydrogen peroxide + TRX1 -> 2 H2O + TRX1 disulphide | mitochondrion | - | - | -
thioredoxin reductase (NADPH) | H+ + NADPH + TRX1 disulphide -> NADP(+) + TRX1 | mitochondrion | - | - | -
isocitrate dehydrogenase (NADP+), peroxisomal | isocitrate + NADP(+) -> 2-oxoglutarate + CO2 + NADPH | compartment p | - | - | -
fatty-acid--CoA ligase (hexadecenoate), peroxisome | ATP + CoA + palmitoleate <-> AMP + diphosphate + palmitoleoyl-CoA | compartment p | - | - | -
peroxisomal acyl-CoA thioesterase (16:1) | H2O + palmitoleoyl-CoA -> CoA + H+ + palmitoleate | compartment p | - | - | -
acyl-CoA oxidase (palmitoleoyl-CoA) | oxygen + palmitoleoyl-CoA -> hydrogen peroxide + trans-2,cis-9-hexadecadienoyl-CoA | compartment p | - | - | -
2-enoyl-CoA hydratase (3-hydroxy-cis-hexadec-9-enoyl-CoA) | H2O + trans-2,cis-9-hexadecadienoyl-CoA -> (R)-3-hydroxy-cis-hexadec-9-enoyl-CoA | compartment p | - | - | -
3-hydroxyacyl-CoA dehydrogenase (3-oxo-cis-hexadec-9-enoyl-CoA) | NAD + (R)-3-hydroxy-cis-hexadec-9-enoyl-CoA -> H+ + NADH + 3-oxo-cis-hexadec-9-enoyl-CoA | compartment p | - | - | -
acetyl-CoA C-acyltransferase (cis-tetradec-7-enoyl-CoA) | CoA + 3-oxo-cis-hexadec-9-enoyl-CoA -> acetyl-CoA + cis-tetradec-7-enoyl-CoA | compartment p | - | - | -
acyl-CoA oxidase (cis-tetradec-7-enoyl-CoA) | oxygen + cis-tetradec-7-enoyl-CoA -> hydrogen peroxide + trans-2,cis-7-tetradecadienoyl-CoA | compartment p | - | - | -
2-enoyl-CoA hydratase (3-hydroxy-cis-tetradec-7-enoyl-CoA) | H2O + trans-2,cis-7-tetradecadienoyl-CoA -> (R)-3-hydroxy-cis-tetradec-7-enoyl-CoA | compartment p | - | - | -
3-hydroxyacyl-CoA dehydrogenase (3-oxo-cis-tetradec-7-enoyl-CoA) | NAD + (R)-3-hydroxy-cis-tetradec-7-enoyl-CoA -> H+ + NADH + 3-oxo-cis-tetradec-7-enoyl-CoA | compartment p | - | - | -
acetyl-CoA C-acyltransferase (cis-dodec-5-enoyl-CoA) | CoA + 3-oxo-cis-tetradec-7-enoyl-CoA -> acetyl-CoA + cis-dodec-5-enoyl-CoA | compartment p | - | - | -
acyl-CoA oxidase (cis-dodec-5-enoyl-CoA) | oxygen + cis-dodec-5-enoyl-CoA -> hydrogen peroxide + trans-2,cis-5-dodecadienoyl-CoA | compartment p | - | - | -
2-enoyl-CoA hydratase (3-hydroxy-cis-dodec-5-enoyl-CoA) | H2O + trans-2,cis-5-dodecadienoyl-CoA -> (R)-3-hydroxy-cis-dodec-5-enoyl-CoA | compartment p | - | - | -
3-hydroxyacyl-CoA dehydrogenase (3-oxo-cis-dodec-5-enoyl-CoA) | NAD + (R)-3-hydroxy-cis-dodec-5-enoyl-CoA -> H+ + NADH + 3-oxo-cis-dodec-5-enoyl-CoA | compartment p | - | - | -
acetyl-CoA C-acyltransferase (cis-dec-3-enoyl-CoA) | CoA + 3-oxo-cis-dodec-5-enoyl-CoA -> acetyl-CoA + cis-dec-3-enoyl-CoA | compartment p | - | - | -
delta3,delta2-enoyl-CoA isomerase (cis-dec-3-enoyl-CoA) | cis-dec-3-enoyl-CoA -> trans-dec-2-enoyl-CoA | compartment p | - | - | -
delta3,delta2-enoyl-CoA isomerase (trans-2,cis-5-dodecadienoyl-CoA) | trans-2,cis-5-dodecadienoyl-CoA -> trans-3,cis-5-dodecadienoyl-CoA | compartment p | - | - | -
delta(3,5)-delta(2,4)-dienoyl-CoA isomerase (trans-3,cis-5-dodecadienoyl-CoA) | trans-3,cis-5-dodecadienoyl-CoA -> trans-2,trans-4-dodecadienoyl-CoA | compartment p | - | - | -
2,4-dienoyl-CoA reductase (trans-2,trans-4-dodecadienoyl-CoA) | H+ + NADPH + trans-2,trans-4-dodecadienoyl-CoA -> NADP(+) + trans-dodec-3-enoyl-CoA | compartment p | - | - | -
delta3,delta2-enoyl-CoA isomerase (trans-dodec-3-enoyl-CoA) | trans-dodec-3-enoyl-CoA -> trans-dodec-2-enoyl-CoA | compartment p | - | - | -
fatty-acid--CoA ligase (octadecenoate), peroxisome | ATP + CoA + oleate <-> AMP + diphosphate + oleoyl-CoA | compartment p | - | - | -
peroxisomal acyl-CoA thioesterase (18:1) | H2O + oleoyl-CoA -> CoA + H+ + oleate | compartment p | - | - | -
acyl-CoA oxidase (oleoyl-CoA) | oleoyl-CoA + oxygen -> hydrogen peroxide + trans-2,cis-9-octadecadienoyl-CoA | compartment p | - | - | -
2-enoyl-CoA hydratase (3-hydroxy-cis-octadec-9-enoyl-CoA) | H2O + trans-2,cis-9-octadecadienoyl-CoA -> (R)-3-hydroxy-cis-octadec-9-enoyl-CoA | compartment p | - | - | -
3-hydroxyacyl-CoA dehydrogenase (3-oxo-cis-octadec-9-enoyl-CoA) | NAD + (R)-3-hydroxy-cis-octadec-9-enoyl-CoA -> H+ + NADH + 3-oxo-cis-octadec-9-enoyl-CoA | compartment p | - | - | -
acetyl-CoA C-acyltransferase (cis-hexadec-7-enoyl-CoA) | CoA + 3-oxo-cis-octadec-9-enoyl-CoA -> acetyl-CoA + cis-hexadec-7-enoyl-CoA | compartment p | - | - | -
acyl-CoA oxidase (cis-hexadec-7-enoyl-CoA) | oxygen + cis-hexadec-7-enoyl-CoA -> hydrogen peroxide + trans-2,cis-7-hexadecadienoyl-CoA | compartment p | - | - | -
2-enoyl-CoA hydratase (3-hydroxy-cis-hexadec-7-enoyl-CoA) | H2O + trans-2,cis-7-hexadecadienoyl-CoA -> (R)-3-hydroxy-cis-hexadec-7-enoyl-CoA | compartment p | - | - | -
3-hydroxyacyl-CoA dehydrogenase (3-oxo-cis-hexadec-7-enoyl-CoA) | NAD + (R)-3-hydroxy-cis-hexadec-7-enoyl-CoA -> H+ + NADH + 3-oxo-cis-hexadec-7-enoyl-CoA | compartment p | - | - | -
acetyl-CoA C-acyltransferase (cis-tetradec-5-enoyl-CoA) | CoA + 3-oxo-cis-hexadec-7-enoyl-CoA -> acetyl-CoA + cis-tetradec-5-enoyl-CoA | compartment p | - | - | -
acyl-CoA oxidase (cis-tetradec-5-enoyl-CoA) | oxygen + cis-tetradec-5-enoyl-CoA -> hydrogen peroxide + trans-2,cis-5-tetradecadienoyl-CoA | compartment p | - | - | -
2-enoyl-CoA hydratase (3-hydroxy-cis-tetradec-5-enoyl-CoA) | H2O + trans-2,cis-5-tetradecadienoyl-CoA -> (R)-3-hydroxy-cis-tetradec-5-enoyl-CoA | compartment p | - | - | -
3-hydroxyacyl-CoA dehydrogenase (3-oxo-cis-tetradec-5-enoyl-CoA) | NAD + (R)-3-hydroxy-cis-tetradec-5-enoyl-CoA -> H+ + NADH + 3-oxo-cis-tetradec-5-enoyl-CoA | compartment p | - | - | -
acetyl-CoA C-acyltransferase (cis-dodec-3-enoyl-CoA) | CoA + 3-oxo-cis-tetradec-5-enoyl-CoA -> acetyl-CoA + cis-dodec-3-enoyl-CoA | compartment p | - | - | -
delta3,delta2-enoyl-CoA isomerase (cis-dodec-3-enoyl-CoA) | cis-dodec-3-enoyl-CoA -> trans-dodec-2-enoyl-CoA | compartment p | - | - | -
delta3,delta2-enoyl-CoA isomerase (trans-2,cis-5-tetradecadienoyl-CoA) | trans-2,cis-5-tetradecadienoyl-CoA -> trans-3,cis-5-tetradecadienoyl-CoA | compartment p | - | - | -
delta(3,5)-delta(2,4)-dienoyl-CoA isomerase (trans-3,cis-5-tetradecadienoyl-CoA) | trans-3,cis-5-tetradecadienoyl-CoA -> trans-2,trans-4-tetradecadienoyl-CoA | compartment p | - | - | -
2,4-dienoyl-CoA reductase (trans-2,trans-4-tetradecadienoyl-CoA) | H+ + NADPH + trans-2,trans-4-tetradecadienoyl-CoA -> NADP(+) + trans-tetradec-3-enoyl-CoA | compartment p | - | - | -
delta3,delta2-enoyl-CoA isomerase (trans-tetradec-3-enoyl-CoA) | trans-tetradec-3-enoyl-CoA -> trans-tetradec-2-enoyl-CoA | compartment p | - | - | -
PA phosphatase (1-16:0, 2-16:1), vacuolar membrane | phosphatidate (1-16:0, 2-16:1) + H2O -> phosphate + diglyceride (1-16:0, 2-16:1) | vm | - | - | -
PA phosphatase (1-16:0, 2-18:1), vacuolar membrane | H2O + phosphatidate (1-16:0, 2-18:1) -> phosphate + diglyceride (1-16:0, 2-18:1) | vm | - | - | -
PA phosphatase (1-16:1, 2-16:1), vacuolar membrane | H2O + phosphatidate (1-16:1, 2-16:1) -> phosphate + diglyceride (1-16:1, 2-16:1) | vm | - | - | -
PA phosphatase (1-16:1, 2-18:1), vacuolar membrane | H2O + phosphatidate (1-16:1, 2-18:1) -> phosphate + diglyceride (1-16:1, 2-18:1) | vm | - | - | -
PA phosphatase (1-18:0, 2-16:1), vacuolar membrane | H2O + phosphatidate (1-18:0, 2-16:1) -> phosphate + diglyceride (1-18:0, 2-16:1) | vm | - | - | -
PA phosphatase (1-18:0, 2-18:1), vacuolar membrane | H2O + phosphatidate (1-18:0, 2-18:1) -> phosphate + diglyceride (1-18:0, 2-18:1) | vm | - | - | -
PA phosphatase (1-18:1, 2-16:1), vacuolar membrane | H2O + phosphatidate (1-18:1, 2-16:1) -> phosphate + diglyceride (1-18:1, 2-16:1) | vm | - | - | -
PA phosphatase (1-18:1, 2-18:1), vacuolar membrane | H2O + phosphatidate (1-18:1, 2-18:1) -> phosphate + diglyceride (1-18:1, 2-18:1) | vm | - | - | -
PA phosphatase (1-16:0, 2-16:1), Golgi membrane | phosphatidate (1-16:0, 2-16:1) [Golgi membrane] + H2O [Golgi membrane] -> phosphate [Golgi membrane] + diglyceride (1-16:0, 2-16:1) [Golgi membrane] | gm | - | - | -
PA phosphatase (1-16:0, 2-18:1), Golgi membrane | H2O [Golgi membrane] + phosphatidate (1-16:0, 2-18:1) [Golgi membrane] -> phosphate [Golgi membrane] + diglyceride (1-16:0, 2-18:1) [Golgi membrane] | gm | - | - | -
PA phosphatase (1-16:1, 2-16:1), Golgi membrane | H2O [Golgi membrane] + phosphatidate (1-16:1, 2-16:1) [Golgi membrane] -> phosphate [Golgi membrane] + diglyceride (1-16:1, 2-16:1) [Golgi membrane] | gm | - | - | -
PA phosphatase (1-16:1, 2-18:1), Golgi membrane | H2O [Golgi membrane] + phosphatidate (1-16:1, 2-18:1) [Golgi membrane] -> phosphate [Golgi membrane] + diglyceride (1-16:1, 2-18:1) [Golgi membrane] | gm | - | - | -
PA phosphatase (1-18:0, 2-16:1), Golgi membrane | H2O [Golgi membrane] + phosphatidate (1-18:0, 2-16:1) [Golgi membrane] -> phosphate [Golgi membrane] + diglyceride (1-18:0, 2-16:1) [Golgi membrane] | gm | - | - | -
PA phosphatase (1-18:0, 2-18:1), Golgi membrane | H2O [Golgi membrane] + phosphatidate (1-18:0, 2-18:1) [Golgi membrane] -> phosphate [Golgi membrane] + diglyceride (1-18:0, 2-18:1) [Golgi membrane] | gm | - | - | -
PA phosphatase (1-18:1, 2-16:1), Golgi membrane | H2O [Golgi membrane] + phosphatidate (1-18:1, 2-16:1) [Golgi membrane] -> phosphate [Golgi membrane] + diglyceride (1-18:1, 2-16:1) [Golgi membrane] | gm | - | - | -
PA phosphatase (1-18:1, 2-18:1), Golgi membrane | H2O [Golgi membrane] + phosphatidate (1-18:1, 2-18:1) [Golgi membrane] -> phosphate [Golgi membrane] + diglyceride (1-18:1, 2-18:1) [Golgi membrane] | gm | - | - | -
DGPP phosphatase (1-16:0, 2-16:1), vacuolar membrane | H2O + 1,2-diacylglycerol 3-diphosphate (1-16:0, 2-16:1) -> phosphatidate (1-16:0, 2-16:1) + phosphate + H+ | vm | - | - | -
PA kinase (1-16:0, 2-16:1), vacuolar membrane | phosphatidate (1-16:0, 2-16:1) + ATP <-> ADP + 1,2-diacylglycerol 3-diphosphate (1-16:0, 2-16:1) | vm | - | - | -
DGPP phosphatase (1-16:1, 2-16:1), vacuolar membrane | H2O + 1,2-diacylglycerol 3-diphosphate (1-16:1, 2-16:1) -> phosphate + phosphatidate (1-16:1, 2-16:1) + H+ | vm | - | - | -
PA kinase (1-16:1, 2-16:1), vacuolar membrane | phosphatidate (1-16:1, 2-16:1) + ATP <-> ADP + 1,2-diacylglycerol 3-diphosphate (1-16:1, 2-16:1) | vm | - | - | -
DGPP phosphatase (1-18:0, 2-16:1), vacuolar membrane | H2O + 1,2-diacylglycerol 3-diphosphate (1-18:0, 2-16:1) -> phosphate + phosphatidate (1-18:0, 2-16:1) + H+ | vm | - | - | -
PA kinase (1-18:0, 2-16:1), vacuolar membrane | phosphatidate (1-18:0, 2-16:1) + ATP <-> ADP + 1,2-diacylglycerol 3-diphosphate (1-18:0, 2-16:1) | vm | - | - | -
DGPP phosphatase (1-18:1, 2-16:1), vacuolar membrane | H2O + 1,2-diacylglycerol 3-diphosphate (1-18:1, 2-16:1) -> phosphate + phosphatidate (1-18:1, 2-16:1) + H+ | vm | - | - | -
PA kinase (1-18:1, 2-16:1), vacuolar membrane | phosphatidate (1-18:1, 2-16:1) + ATP <-> ADP + 1,2-diacylglycerol 3-diphosphate (1-18:1, 2-16:1) | vm | - | - | -
DGPP phosphatase (1-16:0, 2-18:1), vacuolar membrane | H2O + 1,2-diacylglycerol 3-diphosphate (1-16:0, 2-18:1) -> phosphate + phosphatidate (1-16:0, 2-18:1) + H+ | vm | - | - | -
PA kinase (1-16:0, 2-18:1), vacuolar membrane | phosphatidate (1-16:0, 2-18:1) + ATP <-> ADP + 1,2-diacylglycerol 3-diphosphate (1-16:0, 2-18:1) | vm | - | - | -
DGPP phosphatase (1-16:1, 2-18:1), vacuolar membrane | H2O + 1,2-diacylglycerol 3-diphosphate (1-16:1, 2-18:1) -> phosphate + phosphatidate (1-16:1, 2-18:1) + H+ | vm | - | - | -
PA kinase (1-16:1, 2-18:1), vacuolar membrane | phosphatidate (1-16:1, 2-18:1) + ATP <-> ADP + 1,2-diacylglycerol 3-diphosphate (1-16:1, 2-18:1) | vm | - | - | -
DGPP phosphatase (1-18:0, 2-18:1), vacuolar membrane | H2O + 1,2-diacylglycerol 3-diphosphate (1-18:0, 2-18:1) -> phosphate + phosphatidate (1-18:0, 2-18:1) + H+ | vm | - | - | -
PA kinase (1-18:0, 2-18:1), vacuolar membrane | phosphatidate (1-18:0, 2-18:1) + ATP <-> ADP + 1,2-diacylglycerol 3-diphosphate (1-18:0, 2-18:1) | vm | - | - | -
DGPP phosphatase (1-18:1, 2-18:1), vacuolar membrane | H2O + 1,2-diacylglycerol 3-diphosphate (1-18:1, 2-18:1) -> phosphate + phosphatidate (1-18:1, 2-18:1) + H+ | vm | - | - | -
PA kinase (1-18:1, 2-18:1), vacuolar membrane | phosphatidate (1-18:1, 2-18:1) + ATP <-> ADP + 1,2-diacylglycerol 3-diphosphate (1-18:1, 2-18:1) | vm | - | - | -
DGPP phosphatase (1-16:0, 2-16:1), Golgi membrane | H2O [Golgi membrane] + 1,2-diacylglycerol 3-diphosphate (1-16:0, 2-16:1) [Golgi membrane] -> phosphatidate (1-16:0, 2-16:1) [Golgi membrane] + phosphate [Golgi membrane] + H+ [Golgi membrane] | gm | - | - | -
PA kinase (1-16:0, 2-16:1), Golgi membrane | phosphatidate (1-16:0, 2-16:1) [Golgi membrane] + ATP [Golgi membrane] <-> ADP [Golgi membrane] + 1,2-diacylglycerol 3-diphosphate (1-16:0, 2-16:1) [Golgi membrane] | gm | - | - | -
DGPP phosphatase (1-16:1, 2-16:1), Golgi membrane | H2O [Golgi membrane] + 1,2-diacylglycerol 3-diphosphate (1-16:1, 2-16:1) [Golgi membrane] -> phosphate [Golgi membrane] + phosphatidate (1-16:1, 2-16:1) [Golgi membrane] + H+ [Golgi membrane] | gm | - | - | -
PA kinase (1-16:1, 2-16:1), Golgi membrane | phosphatidate (1-16:1, 2-16:1) [Golgi membrane] + ATP [Golgi membrane] <-> ADP [Golgi membrane] + 1,2-diacylglycerol 3-diphosphate (1-16:1, 2-16:1) [Golgi membrane] | gm | - | - | -
DGPP phosphatase (1-18:0, 2-16:1), Golgi membrane | H2O [Golgi membrane] + 1,2-diacylglycerol 3-diphosphate (1-18:0, 2-16:1) [Golgi membrane] -> phosphate [Golgi membrane] + phosphatidate (1-18:0, 2-16:1) [Golgi membrane] + H+ [Golgi membrane] | gm | - | - | -
PA kinase (1-18:0, 2-16:1), Golgi membrane | phosphatidate (1-18:0, 2-16:1) [Golgi membrane] + ATP [Golgi membrane] <-> ADP [Golgi membrane] + 1,2-diacylglycerol 3-diphosphate (1-18:0, 2-16:1) [Golgi membrane] | gm | - | - | -
DGPP phosphatase (1-18:1, 2-16:1), Golgi membrane | H2O [Golgi membrane] + 1,2-diacylglycerol 3-diphosphate (1-18:1, 2-16:1) [Golgi membrane] -> phosphate [Golgi membrane] + phosphatidate (1-18:1, 2-16:1) [Golgi membrane] + H+ [Golgi membrane] | gm | - | - | -
PA kinase (1-18:1, 2-16:1), Golgi membrane | phosphatidate (1-18:1, 2-16:1) [Golgi membrane] + ATP [Golgi membrane] <-> ADP [Golgi membrane] + 1,2-diacylglycerol 3-diphosphate (1-18:1, 2-16:1) [Golgi membrane] | gm | - | - | -
DGPP phosphatase (1-16:0, 2-18:1), Golgi membrane | H2O [Golgi membrane] + 1,2-diacylglycerol 3-diphosphate (1-16:0, 2-18:1) [Golgi membrane] -> phosphate [Golgi membrane] + phosphatidate (1-16:0, 2-18:1) [Golgi membrane] + H+ [Golgi membrane] | gm | - | - | -
PA kinase (1-16:0, 2-18:1), Golgi membrane | phosphatidate (1-16:0, 2-18:1) [Golgi membrane] + ATP [Golgi membrane] <-> ADP [Golgi membrane] + 1,2-diacylglycerol 3-diphosphate (1-16:0, 2-18:1) [Golgi membrane] | gm | - | - | -
DGPP phosphatase (1-16:1, 2-18:1), Golgi membrane | H2O [Golgi membrane] + 1,2-diacylglycerol 3-diphosphate (1-16:1, 2-18:1) [Golgi membrane] -> phosphate [Golgi membrane] + phosphatidate (1-16:1, 2-18:1) [Golgi membrane] + H+ [Golgi membrane] | gm | - | - | -
PA kinase (1-16:1, 2-18:1), Golgi membrane | phosphatidate (1-16:1, 2-18:1) [Golgi membrane] + ATP [Golgi membrane] <-> ADP [Golgi membrane] + 1,2-diacylglycerol 3-diphosphate (1-16:1, 2-18:1) [Golgi membrane] | gm | - | - | -
DGPP phosphatase (1-18:0, 2-18:1), Golgi membrane | H2O [Golgi membrane] + 1,2-diacylglycerol 3-diphosphate (1-18:0, 2-18:1) [Golgi membrane] -> phosphate [Golgi membrane] + phosphatidate (1-18:0, 2-18:1) [Golgi membrane] + H+ [Golgi membrane] | gm | - | - | -
PA kinase (1-18:0, 2-18:1), Golgi membrane | phosphatidate (1-18:0, 2-18:1) [Golgi membrane] + ATP [Golgi membrane] <-> ADP [Golgi membrane] + 1,2-diacylglycerol 3-diphosphate (1-18:0, 2-18:1) [Golgi membrane] | gm | - | - | -
DGPP phosphatase (1-18:1, 2-18:1), Golgi membrane | H2O [Golgi membrane] + 1,2-diacylglycerol 3-diphosphate (1-18:1, 2-18:1) [Golgi membrane] -> phosphate [Golgi membrane] + phosphatidate (1-18:1, 2-18:1) [Golgi membrane] + H+ [Golgi membrane] | gm | - | - | -
PA kinase (1-18:1, 2-18:1), Golgi membrane | phosphatidate (1-18:1, 2-18:1) [Golgi membrane] + ATP [Golgi membrane] <-> ADP [Golgi membrane] + 1,2-diacylglycerol 3-diphosphate (1-18:1, 2-18:1) [Golgi membrane] | gm | - | - | -